A KEGG organism pathway
Organism: Phoxinus phoxinus (Eurasian minnow)
The steps and any description are KEGG's general ones. This genome's genes are matched to them by orthology.
Only part of this genome's gene assignments is listed here. (part 2 of 4)

## Reaction sequence 17 (genes listed for only part of it)
(1) 1D-myo-Inositol 1,3,4-trisphosphate <=> 1D-myo-Inositol 1,3,4,6-tetrakisphosphate. ATP + 1D-myo-Inositol 1,3,4-trisphosphate <=> ADP + 1D-myo-Inositol 1,3,4,6-tetrakisphosphate (R03429, EC 2.7.1.159). Catalysed by inositol-1,3,4-trisphosphate 5/6-kinase / inositol-tetrakisphosphate 1-kinase: itpk1b (307009560), itpk1a (307012736).
(2) 1D-myo-Inositol 1,3,4,6-tetrakisphosphate <=> 1D-myo-Inositol 1,3,4,5,6-pentakisphosphate. ATP + 1D-myo-Inositol 1,3,4,6-tetrakisphosphate <=> ADP + 1D-myo-Inositol 1,3,4,5,6-pentakisphosphate (R03478, EC 2.7.1.140). Catalysed by inositol-polyphosphate multikinase: ipmkb (306990107).
(3) 1D-myo-Inositol 1,3,4,5,6-pentakisphosphate <=> Phytic acid. Reaction R05202.

## Reaction sequence 18 (genes listed for only part of it)
(1) beta-D-Glucose 6-phosphate <=> D-Glucono-1,5-lactone 6-phosphate. Reaction R02736 or R10907.
(2) D-Glucono-1,5-lactone 6-phosphate <=> 6-Phospho-D-gluconate. Reaction R02035.
(3) 6-Phospho-D-gluconate <=> D-Ribulose 5-phosphate. 6-Phospho-D-gluconate + NADP+ <=> D-Ribulose 5-phosphate + CO2 + NADPH + H+ (R01528, EC 1.1.1.44). Catalysed by 6-phosphogluconate dehydrogenase: pgd (306985543). Alternatively: 6-Phospho-D-gluconate + NAD+ <=> D-Ribulose 5-phosphate + CO2 + NADH + H+ (R10221, EC 1.1.1.343). Catalysed by 6-phosphogluconate dehydrogenase: pgd.

## Reaction sequence 19 (genes listed for only part of it)
(1) alpha-D-Glucose <=> alpha-D-Glucose 6-phosphate. ATP + alpha-D-Glucose <=> ADP + alpha-D-Glucose 6-phosphate (R01786, EC 2.7.1.1). Catalysed by hexokinase: hk2 (306995685), hkdc1 (307010335), hk1 (307010336).
(2) alpha-D-Glucose 6-phosphate <=> D-Glucose 1-phosphate. D-Glucose 1-phosphate <=> alpha-D-Glucose 6-phosphate (R00959, EC 5.4.2.2). Catalysed by phosphoglucomutase: LOC306998275 (306998275), pgm1 (307007164).
(3) D-Glucose 1-phosphate <=> UDP-glucose. Reaction R00289.

## Reaction sequence 20 (genes listed for only part of it)
(1) D-Galactose <=> alpha-D-Galactose (R10619, EC 5.1.3.3). Catalysed by aldose 1-epimerase: galm (307010076).
(2) alpha-D-Galactose <=> alpha-D-Galactose 1-phosphate. Reaction R01092.
(3) alpha-D-Galactose 1-phosphate + UDP-glucose <=> UDP-alpha-D-galactose + D-Glucose 1-phosphate. Reaction R00955.
(4) UDP-alpha-D-galactose <=> UDP-glucose. UDP-glucose <=> UDP-alpha-D-galactose (R00291, EC 5.1.3.2). Catalysed by UDP-glucose 4-epimerase: gale (307008791).

## Reaction sequence 21 (genes listed for only part of it)
(1) N-Acylsphingosine <=> Galactosylceramide. Reaction R01500.
(2) Galactosylceramide <=> Sulfatide. 3'-Phosphoadenylyl sulfate + Galactosylceramide <=> Adenosine 3',5'-bisphosphate + Sulfatide (R04017, EC 2.8.2.11). Catalysed by galactosylceramide sulfotransferase: gal3st1b (306991862), gal3st1a (306995057).
(3) New starting compound: 1-Alkyl-2-acylglycerol <=> Galactosyl-1-alkyl-2-acylglycerol. Reaction R10804.
(4) Galactosyl-1-alkyl-2-acylglycerol <=> Seminolipid. 3'-Phosphoadenylyl sulfate + Galactosyl-1-alkyl-2-acylglycerol <=> Adenosine 3',5'-bisphosphate + Seminolipid (R10805, EC 2.8.2.11). Catalysed by galactosylceramide sulfotransferase: gal3st1b, gal3st1a.

## Reaction sequence 22 (genes listed for only part of it)
(1) sn-Glycerol 3-phosphate <=> 1-Acyl-sn-glycerol 3-phosphate. Reaction R00851.
(2) 1-Acyl-sn-glycerol 3-phosphate <=> Phosphatidate. Phosphatidate + CoA <=> 1-Acyl-sn-glycerol 3-phosphate + Acyl-CoA (R02241, EC 2.3.1.51). Catalysed by lysocardiolipin and lysophospholipid acyltransferase: lclat1 (307010375); lysophosphatidic acid acyltransferase / lysophosphatidylinositol acyltransferase: agpat3 (307000914), agpat4 (307010498).
(3) Phosphatidate <=> 1,2-Diacyl-sn-glycerol. Phosphatidate + H2O <=> 1,2-Diacyl-sn-glycerol + Orthophosphate (R02239, EC 3.1.3.4). Catalysed by phospholipid phosphatase: plpp2b (306987694), plpp1a (306991240), ppap2d (306994562), plpp2a (306998619), plpp1b (307011198), plpp3 (307012777); phosphatidate phosphatase LPIN: lpin1b (306983944), lpin2 (306998855), LOC307006704 (307006704), lpin1a (307009040).
(4) 1,2-Diacyl-sn-glycerol <=> Triacylglycerol. Reaction R02251.

## Reaction sequence 23 (genes listed for only part of it)
(1) Choline <=> Choline phosphate. ATP + Choline <=> ADP + Choline phosphate (R01021, EC 2.7.1.32). Catalysed by choline/ethanolamine kinase: chka, chkb.
(2) Choline phosphate <=> CDP-choline. CTP + Choline phosphate <=> Diphosphate + CDP-choline (R01890, EC 2.7.7.15). Catalysed by choline-phosphate cytidylyltransferase: pcyt1bb (306984594), pcyt1ba (306992532), pcyt1aa (306999444), pcyt1ab (307003500).
(3) CDP-choline <=> Phosphatidylcholine. Reaction R01321.

## Further reactions
* Cholesterol <=> 7alpha-Hydroxycholesterol. Cholesterol + Oxygen + [Reduced NADPH---hemoprotein reductase] <=> 7alpha-Hydroxycholesterol + [Oxidized NADPH---hemoprotein reductase] + H2O (R01463, EC 1.14.14.23). Catalysed by cholesterol 7alpha-monooxygenase: cyp7a1 (306998395).
* 3-Hydroxypropionyl-CoA <=> Propenoyl-CoA. 3-Hydroxypropionyl-CoA <=> Propenoyl-CoA + H2O (R03045, EC 4.2.1.17). Catalysed by enoyl-CoA hydratase / 3-hydroxyacyl-CoA dehydrogenase / 3,2-trans-enoyl-CoA isomerase: ehhadh.
* Propanoyl-CoA <=> (S)-Methylmalonyl-CoA. ATP + Propanoyl-CoA + HCO3- <=> ADP + Orthophosphate + (S)-Methylmalonyl-CoA (R01859, EC 6.4.1.3). Catalysed by propionyl-CoA carboxylase beta subunit: pccb (306998370).
* (R)-Methylmalonyl-CoA <=> Succinyl-CoA (R00833, EC 5.4.99.2). Catalysed by methylmalonyl-CoA mutase: mmut (306983251).
* 4,4-Dimethyl-5alpha-cholesta-8,14,24-trien-3beta-ol <=> 14-Demethyllanosterol. 14-Demethyllanosterol + NADP+ <=> 4,4-Dimethyl-5alpha-cholesta-8,14,24-trien-3beta-ol + NADPH + H+ (R05639, EC 1.3.1.70). Catalysed by Delta14-sterol reductase (lamin-B receptor): lbr (306983332).
* 14-Demethyllanosterol <=> 4alpha-Methylzymosterol-4-carboxylate. 14-Demethyllanosterol + 6 Ferrocytochrome b5 + 3 Oxygen + 6 H+ <=> 4alpha-Methylzymosterol-4-carboxylate + 6 Ferricytochrome b5 + 4 H2O (R07509, EC 1.14.18.9). Catalysed by methylsterol monooxygenase: msmo1 (307000894).
* 4alpha-Methylzymosterol <=> 4alpha-Carboxy-5alpha-cholesta-8,24-dien-3beta-ol. 4alpha-Methylzymosterol + 6 Ferrocytochrome b5 + 3 Oxygen + 6 H+ <=> 4alpha-Carboxy-5alpha-cholesta-8,24-dien-3beta-ol + 6 Ferricytochrome b5 + 4 H2O (R12403, EC 1.14.18.9). Catalysed by methylsterol monooxygenase: msmo1.
* OPC8-CoA <=> trans-2-Enoyl-OPC8-CoA. OPC8-CoA + FAD <=> trans-2-Enoyl-OPC8-CoA + FADH2 (R07888, EC 1.3.3.6). Catalysed by acyl-CoA oxidase: acox3, acox1.
* OPC6-CoA <=> trans-2-Enoyl-OPC6-CoA. OPC6-CoA + FAD <=> trans-2-Enoyl-OPC6-CoA + FADH2 (R07892, EC 1.3.3.6). Catalysed by acyl-CoA oxidase: acox3, acox1.
* OPC4-CoA <=> trans-2-Enoyl-OPC4-CoA. OPC4-CoA + FAD <=> trans-2-Enoyl-OPC4-CoA + FADH2 (R07896, EC 1.3.3.6). Catalysed by acyl-CoA oxidase: acox3, acox1.
* (GlcNAc)2 (Man)1 (PP-Dol)1 <=> (GlcNAc)2 (Man)2 (PP-Dol)1. GDP-D-mannose + G00003 <=> GDP + G00004 (R05973, EC 2.4.1.132). Catalysed by alpha-1,3/alpha-1,6-mannosyltransferase: alg2 (307006167).
* (GlcNAc)2 (Man)2 (PP-Dol)1 <=> (GlcNAc)2 (Man)3 (PP-Dol)1. GDP-D-mannose + G00004 <=> GDP + G00005 (R06238, EC 2.4.1.257). Catalysed by alpha-1,3/alpha-1,6-mannosyltransferase: alg2.
* Pyruvate <=> Oxaloacetate. ATP + Pyruvate + HCO3- <=> ADP + Orthophosphate + Oxaloacetate (R00344, EC 6.4.1.1). Catalysed by pyruvate carboxylase: pcxa (306985119), pcxb (306985841).
* S-Methyl-5-thio-D-ribose 1-phosphate <=> S-Methyl-5-thio-D-ribulose 1-phosphate (R04420, EC 5.3.1.23). Catalysed by methylthioribose-1-phosphate isomerase: mri1 (307000603).
* 5-Phosphoribosylamine <=> 5'-Phosphoribosylglycinamide. ATP + 5-Phosphoribosylamine + Glycine <=> ADP + Orthophosphate + 5'-Phosphoribosylglycinamide (R04144, EC 6.3.4.13). Catalysed by phosphoribosylamine--glycine ligase / phosphoribosylglycinamide formyltransferase / phosphoribosylformylglycinamidine cyclo-ligase: gart (307000112).
* 5'-Phosphoribosylglycinamide <=> 5'-Phosphoribosyl-N-formylglycinamide. 10-Formyltetrahydrofolate + 5'-Phosphoribosylglycinamide <=> Tetrahydrofolate + 5'-Phosphoribosyl-N-formylglycinamide (R04325, EC 2.1.2.2). Catalysed by phosphoribosylamine--glycine ligase / phosphoribosylglycinamide formyltransferase / phosphoribosylformylglycinamidine cyclo-ligase: gart.
* 5'-Phosphoribosyl-N-formylglycinamide <=> 2-(Formamido)-N1-(5'-phosphoribosyl)acetamidine. ATP + 5'-Phosphoribosyl-N-formylglycinamide + L-Glutamine + H2O <=> ADP + Orthophosphate + 2-(Formamido)-N1-(5'-phosphoribosyl)acetamidine + L-Glutamate (R04463, EC 6.3.5.3). Catalysed by phosphoribosylformylglycinamidine synthase: pfas (307012732).
* 2-(Formamido)-N1-(5'-phosphoribosyl)acetamidine <=> Aminoimidazole ribotide. ATP + 2-(Formamido)-N1-(5'-phosphoribosyl)acetamidine <=> ADP + Orthophosphate + Aminoimidazole ribotide (R04208, EC 6.3.3.1). Catalysed by phosphoribosylamine--glycine ligase / phosphoribosylglycinamide formyltransferase / phosphoribosylformylglycinamidine cyclo-ligase: gart.
* (R)-Mevalonate <=> (R)-5-Phosphomevalonate. ATP + (R)-Mevalonate <=> ADP + (R)-5-Phosphomevalonate (R02245, EC 2.7.1.36). Catalysed by mevalonate kinase: mvk (306996270).
* (GlcNAc)1 (Man)1 (Ser/Thr)1 <=> O-mannose core M3. G13087 + UDP-N-acetyl-D-galactosamine <=> O-mannose core M3 + UDP (R12292, EC 2.4.1.313). Catalysed by beta-1,3-N-acetylgalactosaminyltransferase 2: b3galnt2 (307011042).
* O-mannose core M3 <=> Phospho-core M3. O-mannose core M3 + ATP <=> Phospho-core M3 + ADP (R12293, EC 2.7.1.183). Catalysed by glycoprotein-mannosyl O6-kinase: pomk (307010895).
* Hydroxypyruvate <=> D-Glycerate. D-Glycerate + NAD+ <=> Hydroxypyruvate + NADH + H+ (R01388, EC 1.1.1.81). Catalysed by glyoxylate/hydroxypyruvate reductase: grhprb (307000046), grhpra (307008264).
* L-Glutamate <=> L-Glutamyl-tRNA(Glu). tRNA(Glu) + L-Glutamate + ATP <=> L-Glutamyl-tRNA(Glu) + Diphosphate + AMP (R05578, EC 6.1.1.17). Catalysed by glutamyl-tRNA synthetase: ears2 (306999831).
* Hydroxypyruvate <=> D-Glycerate. D-Glycerate + NADP+ <=> Hydroxypyruvate + NADPH + H+ (R01392, EC 1.1.1.79, 1.1.1.81). Catalysed by glyoxylate/hydroxypyruvate reductase: grhprb, grhpra.
* Malonyl-[acp] methyl ester <=> 3-Ketoglutaryl-[acp] methyl ester. Malonyl-[acp] methyl ester + Malonyl-[acyl-carrier protein] <=> 3-Ketoglutaryl-[acp] methyl ester + CO2 + Acyl-carrier protein (R10115, EC 2.3.1.179). Catalysed by 3-oxoacyl-[acyl-carrier-protein] synthase II: oxsm.
* Glutaryl-[acp] methyl ester <=> 3-Ketopimeloyl-[acp] methyl ester. Glutaryl-[acp] methyl ester + Malonyl-[acyl-carrier protein] <=> 3-Ketopimeloyl-[acp] methyl ester + CO2 + Acyl-carrier protein (R10119, EC 2.3.1.179). Catalysed by 3-oxoacyl-[acyl-carrier-protein] synthase II: oxsm.
* Dodecanoyl-[acyl-carrier protein] <=> Dodecanoic acid. Dodecanoyl-[acyl-carrier protein] + H2O <=> Acyl-carrier protein + Dodecanoic acid (R04014, EC 3.1.2.21). Catalysed by medium-chain acyl-[acyl-carrier-protein] hydrolase: olah (306987228).
* Uridine <=> alpha-D-Ribose 1-phosphate. Uridine + Orthophosphate <=> Uracil + alpha-D-Ribose 1-phosphate (R01876, EC 2.4.2.3). Catalysed by uridine phosphorylase: upp2 (307002226), upp1 (307005847).
* 1-Phosphatidyl-D-myo-inositol <=> (GlcNAc)1 (Ino-P)1. UDP-N-acetyl-D-glucosamine + 1-Phosphatidyl-D-myo-inositol <=> UDP + G00143 (R05916, EC 2.4.1.198). Catalysed by phosphatidylinositol N-acetylglucosaminyltransferase subunit Q: pigq (306995158).
* (GlcNAc)1 (Ino-P)1 <=> (GlcN)1 (Ino-P)1. G00143 + H2O <=> G00144 + Acetate (R05917, EC 3.5.1.89). Catalysed by N-acetylglucosaminylphosphatidylinositol deacetylase: pigl (306995636).
* (GlcN)1 (Ino(acyl)-P)1 (Man)2 <=> (GlcN)1 (Ino(acyl)-P)1 (Man)2 (EtN)1 (P)1. G13128 + Phosphatidylethanolamine <=> G00148 + 1,2-Diacyl-sn-glycerol (R12351, EC 2.7.-.-). Catalysed by GPI ethanolamine phosphate transferase 1: pign (306992315).
* (GlcN)1 (Ino(acyl)-P)1 (Man)3 (EtN)1 (P)1 <=> (GlcN)1 (Ino(acyl)-P)1 (Man)3 (EtN)2 (P)2. Phosphatidylethanolamine + G00149 <=> 1,2-Diacyl-sn-glycerol + G13044 (R08107, EC 2.7.-.-). Catalysed by GPI ethanolamine phosphate transferase 2/3 subunit F: pigf (306989844).
* (GlcN)1 (Ino(acyl)-P)1 (Man)3 (EtN)2 (P)2 <=> (GlcN)1 (Ino(acyl)-P)1 (Man)3 (EtN)3 (P)3. Phosphatidylethanolamine + G13044 <=> 1,2-Diacyl-sn-glycerol + G13152 (R12702, EC 2.7.-.-). Catalysed by GPI ethanolamine phosphate transferase 2/3 subunit F: pigf.
* D-Glucuronate <=> L-Gulonate. L-Gulonate + NADP+ <=> D-Glucuronate + NADPH + H+ (R01481, EC 1.1.1.2). Catalysed by alcohol dehydrogenase (NADP+): akr1a1a (306995251), akr1a1b (307007336).
* D-Xylulose <=> D-Xylulose 5-phosphate. ATP + D-Xylulose <=> ADP + D-Xylulose 5-phosphate (R01639, EC 2.7.1.17). Catalysed by xylulokinase: xylb (306992819).
* L-Cystathionine <=> L-Homocysteine. L-Cystathionine + H2O <=> L-Homocysteine + Ammonia + Pyruvate (R01286, EC 4.4.1.13). Catalysed by kynurenine---oxoglutarate transaminase / cysteine-S-conjugate beta-lyase / glutamine---phenylpyruvate transaminase: kyat1 (306995950), LOC307006509 (307006509).
* (GlcA)2 (GlcN)1 (GlcNAc)1 (LIdoA)1 (S)3 <=> (GlcA)2 (GlcN)1 (GlcNAc)1 (S)3. G13035 + H2O <=> G13036 + L-Iduronic acid (R07813, EC 3.2.1.76). Catalysed by L-iduronidase: idua (306994865).
* (GlcA)2 (GlcN)1 (GlcNAc)1 (S)2 <=> (GlcA)2 (GlcNAc)2 (S)2. Acetyl-CoA + G13037 <=> CoA + G13038 (R07815, EC 2.3.1.78). Catalysed by heparan-alpha-glucosaminide N-acetyltransferase: hgsnat (307000831), LOC307009941 (307009941).
* 5-Carboxy-2-pentenoyl-CoA <=> (3S)-3-Hydroxyadipyl-CoA. 5-Carboxy-2-pentenoyl-CoA + H2O <=> (3S)-3-Hydroxyadipyl-CoA (R06942, EC 4.2.1.17). Catalysed by enoyl-CoA hydratase / 3-hydroxyacyl-CoA dehydrogenase / 3,2-trans-enoyl-CoA isomerase: ehhadh.
* (3S)-3-Hydroxyadipyl-CoA <=> 3-Oxoadipyl-CoA. (3S)-3-Hydroxyadipyl-CoA + NAD+ <=> 3-Oxoadipyl-CoA + NADH + H+ (R06941, EC 1.1.1.35). Catalysed by enoyl-CoA hydratase / 3-hydroxyacyl-CoA dehydrogenase / 3,2-trans-enoyl-CoA isomerase: ehhadh.
* Deamino-NAD+ <=> NAD+. ATP + Deamino-NAD+ + L-Glutamine + H2O <=> AMP + Diphosphate + NAD+ + L-Glutamate (R00257, EC 6.3.5.1). Catalysed by NAD+ synthase (glutamine-hydrolysing): nadsyn1 (306992134).
* 2-Polyprenyl-3-methyl-6-methoxy-1,4-benzoquinone <=> 2-Polyprenyl-3-methyl-5-hydroxy-6-methoxy-1,4-benzoquinone. 2-Polyprenyl-3-methyl-6-methoxy-1,4-benzoquinone + NADH + Oxygen <=> 2-Polyprenyl-3-methyl-5-hydroxy-6-methoxy-1,4-benzoquinone + NAD+ + H2O (R13408, EC 1.14.13.253). Catalysed by 3-demethoxyubiquinone 3-hydroxylase (NADH): coq7 (307006767).
* 4-Methyl-2-oxopentanoate + Thiamin diphosphate <=> 3-Methyl-1-hydroxybutyl-ThPP + CO2 (R07601, EC 1.2.4.4). Catalysed by 2-oxoisovalerate dehydrogenase E1 component subunit alpha: bckdha (307003006).
* 3-Methyl-1-hydroxybutyl-ThPP + Enzyme N6-(lipoyl)lysine <=> [Dihydrolipoyllysine-residue (2-methylpropanoyl)transferase] S-(3-methylbutanoyl)dihydrolipoyllysine + Thiamin diphosphate (R07602, EC 1.2.4.4). Catalysed by 2-oxoisovalerate dehydrogenase E1 component subunit alpha: bckdha.
* 3-Methylglutaconyl-CoA <=> (S)-3-Hydroxy-3-methylglutaryl-CoA. (S)-3-Hydroxy-3-methylglutaryl-CoA <=> 3-Methylglutaconyl-CoA + H2O (R02085, EC 4.2.1.18). Catalysed by methylglutaconyl-CoA hydratase: auh (306991909).
* (6Z,9Z,12Z,15Z,18Z,21Z)-Tetracosahexaenoyl-CoA => (2E,6Z,9Z,12Z,15Z,18Z,21Z)-Tetracosaheptaenoyl-CoA. (6Z,9Z,12Z,15Z,18Z,21Z)-Tetracosahexaenoyl-CoA + Oxygen <=> (2E,6Z,9Z,12Z,15Z,18Z,21Z)-Tetracosaheptaenoyl-CoA + Hydrogen peroxide (R07934, EC 1.3.3.6). Catalysed by acyl-CoA oxidase: acox3, acox1.
* (6Z,9Z,12Z,15Z,18Z)-Tetracosapentaenoyl-CoA => (2E,6Z,9Z,12Z,15Z,18Z)-Tetracosahexaenoyl-CoA. (6Z,9Z,12Z,15Z,18Z)-Tetracosapentaenoyl-CoA + Oxygen <=> (2E,6Z,9Z,12Z,15Z,18Z)-Tetracosahexaenoyl-CoA + Hydrogen peroxide (R07950, EC 1.3.3.6). Catalysed by acyl-CoA oxidase: acox3, acox1.
* L-Citrulline + L-Aspartate <=> N-(L-Arginino)succinate. ATP + L-Citrulline + L-Aspartate <=> AMP + Diphosphate + N-(L-Arginino)succinate (R01954, EC 6.3.4.5). Catalysed by argininosuccinate synthase: ass1 (306995769).
* (R)-4'-Phosphopantothenoyl-L-cysteine <=> Pantetheine 4'-phosphate. (R)-4'-Phosphopantothenoyl-L-cysteine <=> Pantetheine 4'-phosphate + CO2 (R03269, EC 4.1.1.36). Catalysed by phosphopantothenoylcysteine decarboxylase: ppcdc (307003405).
* Acetate <=> Acetyl-CoA. ATP + Acetate + CoA <=> AMP + Diphosphate + Acetyl-CoA (R00235, EC 6.2.1.1). Catalysed by acetyl-CoA synthetase: acss2 (306985812), acss2l (306998636), acss1 (307009194).
* L-Gulonate <=> L-Gulono-1,4-lactone. L-Gulono-1,4-lactone + H2O <=> L-Gulonate (R02933, EC 3.1.1.17). Catalysed by gluconolactonase: rgn (307007486).
* 2-Amino-3-carboxymuconate semialdehyde <=> 2-Aminomuconate semialdehyde. 2-Amino-3-carboxymuconate semialdehyde <=> 2-Aminomuconate semialdehyde + CO2 (R04323, EC 4.1.1.45). Catalysed by aminocarboxymuconate-semialdehyde decarboxylase: acmsd (307002204).
* 2-Aminomuconate semialdehyde <=> 2-Aminomuconate. 2-Aminomuconate semialdehyde + NAD+ + H2O <=> 2-Aminomuconate + H+ + NADH (R03889, EC 1.2.1.32). Catalysed by aminomuconate-semialdehyde dehydrogenase: aldh8a1 (306986228).
* IMP <=> Inosine. IMP + H2O <=> Inosine + Orthophosphate (R01126, EC 3.1.3.5). Catalysed by 5'-nucleotidase: nt5c1bb (306983911), nt5c1aa (306986767), nt5m (306989796), LOC306991668 (306991668), LOC306993403 (306993403), nt5c2b (307000287), nt5c1ab (307009207), nt5c2a (307010096), LOC307010943 (307010943).
* AMP <=> Adenosine. AMP + H2O <=> Adenosine + Orthophosphate (R00183, EC 3.1.3.5). Catalysed by 5'-nucleotidase: nt5c1bb, nt5c1aa, nt5m, LOC306991668, LOC306993403, nt5c2b, nt5c1ab, nt5c2a, LOC307010943.
* Hypoxanthine <=> Xanthine. Hypoxanthine + NAD+ + H2O <=> Xanthine + NADH + H+ (R01768, EC 1.17.1.4). Catalysed by xanthine dehydrogenase/oxidase: xdh.
* Hypoxanthine <=> Xanthine. Hypoxanthine + Oxygen + H2O <=> Xanthine + Hydrogen peroxide (R01769, EC 1.17.3.2). Catalysed by xanthine dehydrogenase/oxidase: xdh.
* L-Glutamine <=> Carbamoyl phosphate. 2 ATP + L-Glutamine + HCO3- + H2O <=> 2 ADP + Orthophosphate + L-Glutamate + Carbamoyl phosphate (R00575, EC 6.3.5.5). Catalysed by carbamoyl-phosphate synthase / aspartate carbamoyltransferase / dihydroorotase: cad (306983280).
* Carbamoyl phosphate <=> N-Carbamoyl-L-aspartate. Carbamoyl phosphate + L-Aspartate <=> Orthophosphate + N-Carbamoyl-L-aspartate (R01397, EC 2.1.3.2). Catalysed by carbamoyl-phosphate synthase / aspartate carbamoyltransferase / dihydroorotase: cad.
* N-Carbamoyl-L-aspartate <=> (S)-Dihydroorotate. (S)-Dihydroorotate + H2O <=> N-Carbamoyl-L-aspartate (R01993, EC 3.5.2.3). Catalysed by carbamoyl-phosphate synthase / aspartate carbamoyltransferase / dihydroorotase: cad.
* Urocanate <=> 4-Imidazolone-5-propanoate. 4-Imidazolone-5-propanoate <=> Urocanate + H2O (R02914, EC 4.2.1.49). Catalysed by urocanate hydratase: uroc1 (307007395).
* dTMP <=> dTDP. ATP + dTMP <=> ADP + dTDP (R02094, EC 2.7.4.9). Catalysed by dTMP kinase: dtymk (307006696).
* UDP-N-acetyl-alpha-D-glucosamine <=> N-Acetyl-D-mannosamine. UDP-N-acetyl-alpha-D-glucosamine + H2O <=> N-Acetyl-D-mannosamine + UDP (R00414, EC 3.2.1.183). Catalysed by bifunctional UDP-N-acetylglucosamine 2-epimerase / N-acetylmannosamine kinase: gne (306999993).
* N-Acetyl-D-mannosamine <=> N-Acetyl-D-mannosamine 6-phosphate. ATP + N-Acetyl-D-mannosamine <=> ADP + N-Acetyl-D-mannosamine 6-phosphate (R02705, EC 2.7.1.60). Catalysed by bifunctional UDP-N-acetylglucosamine 2-epimerase / N-acetylmannosamine kinase: gne.
* CMP-N-acetylneuraminate <=> CMP-N-glycoloylneuraminate. CMP-N-acetylneuraminate + 2 Ferrocytochrome b5 + Oxygen + 2 H+ <=> CMP-N-glycoloylneuraminate + 2 Ferricytochrome b5 + H2O (R01115, EC 1.14.18.2). Catalysed by CMP-N-acetylneuraminate monooxygenase: cmah (307003534).
* (2R)-3-Sulfolactate <=> 3-Sulfopyruvate. (2R)-3-Sulfolactate + NAD+ <=> 3-Sulfopyruvate + NADH + H+ (R07136, EC 1.1.1.37). Catalysed by malate dehydrogenase: mdh2.
* 4-Maleylacetoacetate <=> 4-Fumarylacetoacetate (R03181, EC 5.2.1.2). Catalysed by maleylacetoacetate isomerase: gstz1 (307008917).
* Propanoyl-CoA <=> Propenoyl-CoA. Propanoyl-CoA + Oxygen <=> Propenoyl-CoA + Hydrogen peroxide (R12356, EC 1.3.3.6). Catalysed by acyl-CoA oxidase: acox3, acox1.
* 3-Hydroxypropionyl-CoA <=> 3-Hydroxypropanoate. 3-Hydroxypropanoate + CoA <=> 3-Hydroxypropionyl-CoA + H2O (R03158, EC 3.1.2.4). Catalysed by 3-hydroxyisobutyryl-CoA hydrolase: hibch (307002112).
* (GalNAc)2 (GlcA)1 (LIdoA)1 (S)2 <=> (GalNAc)2 (GlcA)1 (S)2. G13042 + H2O <=> G12336 + L-Iduronic acid (R07822, EC 3.2.1.76). Catalysed by L-iduronidase: idua.
* Sarcosine <=> Glycine. Sarcosine + H2O + Oxygen <=> Glycine + Formaldehyde + Hydrogen peroxide (R00610, EC 1.5.3.1). Catalysed by sarcosine oxidase / L-pipecolate oxidase: pipox (306997165).
* 3-Aminopropanal <=> beta-Alanine. 3-Aminopropanal + NAD+ + H2O <=> beta-Alanine + NADH + H+ (R00904, EC 1.2.1.3). Catalysed by aldehyde dehydrogenase family 9 member A1: aldh9a1b (306998269), aldh9a1a.1 (307011918).
* IMP <=> N6-(1,2-Dicarboxyethyl)-AMP. GTP + IMP + L-Aspartate <=> GDP + Orthophosphate + N6-(1,2-Dicarboxyethyl)-AMP (R01135, EC 6.3.4.4). Catalysed by adenylosuccinate synthase: adssl (306984601), adss1 (307009001), adss2 (307010908).
* Xanthosine 5'-phosphate <=> GMP. ATP + Xanthosine 5'-phosphate + Ammonia <=> AMP + Diphosphate + GMP (R01230, EC 6.3.5.2). Catalysed by GMP synthase (glutamine-hydrolysing): gmps (307002602).
* Xanthosine 5'-phosphate <=> GMP. ATP + Xanthosine 5'-phosphate + L-Glutamine + H2O <=> AMP + Diphosphate + GMP + L-Glutamate (R01231, EC 6.3.5.2). Catalysed by GMP synthase (glutamine-hydrolysing): gmps.
* 1D-myo-Inositol 3-phosphate <=> myo-Inositol. 1D-myo-Inositol 3-phosphate + H2O <=> myo-Inositol + Orthophosphate (R01187, EC 3.1.3.25). Catalysed by myo-inositol-1(or 4)-monophosphatase: impa2 (306992965), impa1 (306998072).
* Glycerone <=> Glycerone phosphate. ATP + Glycerone <=> ADP + Glycerone phosphate (R01011, EC 2.7.1.29). Catalysed by triose/dihydroxyacetone kinase / FAD-AMP lyase (cyclizing): tkfc (306989978).
* N4-Acetylaminobutanal <=> 4-Acetamidobutanoate. N4-Acetylaminobutanal + NAD+ + H2O <=> 4-Acetamidobutanoate + NADH + H+ (R05050, EC 1.2.1.3). Catalysed by aldehyde dehydrogenase family 9 member A1: aldh9a1b, aldh9a1a.1.
* (Xyl)1 (Ser)1 <=> (Gal)1 (Xyl)1 (Ser)1. UDP-D-galactose + G00154 <=> UDP + G00155 (R05926, EC 2.4.1.133). Catalysed by xylosylprotein 4-beta-galactosyltransferase: b4galt7 (307008585).
* L-Noradrenaline <=> L-Adrenaline. S-Adenosyl-L-methionine + L-Noradrenaline <=> S-Adenosyl-L-homocysteine + L-Adrenaline (R02533, EC 2.1.1.28). Catalysed by phenylethanolamine N-methyltransferase: pnmt (306989695).
* GMP <=> Guanosine. GMP + H2O <=> Guanosine + Orthophosphate (R01227, EC 3.1.3.5). Catalysed by 5'-nucleotidase: nt5c1bb, nt5c1aa, nt5m, LOC306991668, LOC306993403, nt5c2b, nt5c1ab, nt5c2a, LOC307010943.
* C22963 <=> C22964. C22963 + H2O <=> C22964 + Unsaturated fatty acid (R13394, EC 3.1.1.-). Catalysed by post-GPI attachment to proteins factor 3: pgap3 (306990104).
* O-Phospho-L-serine <=> L-Serine. O-Phospho-L-serine + H2O <=> L-Serine + Orthophosphate (R00582, EC 3.1.3.3). Catalysed by phosphoserine phosphatase: psph (306996497).
* (Gal)2 (GlcA)1 (GlcNAc)1 (Xyl)1 (Ser)1 <=> (Gal)2 (GlcA)2 (GlcNAc)1 (Xyl)1 (Ser)1. UDP-D-glucuronate + G00162 <=> UDP + G00163 (R05935, EC 2.4.1.225). Catalysed by glucuronyl/N-acetylglucosaminyl transferase EXT2: ext2 (306984821).
* Calcidiol <=> Calcitriol. Calcidiol + 2 Reduced adrenal ferredoxin + 2 H+ + Oxygen <=> Calcitriol + Oxidized adrenal ferredoxin + H2O (R03610, EC 1.14.15.18). Catalysed by calcidiol 1-monooxygenase (25-hydroxyvitamin D3 1alpha-hydroxylase): cyp27b1 (306991030).
* D-Mannose <=> D-Mannose 6-phosphate. ATP + D-Mannose <=> ADP + D-Mannose 6-phosphate (R01326, EC 2.7.1.1). Catalysed by hexokinase: hk2, hkdc1, hk1.
* Glucosylceramide <=> Lactosylceramide. Glucosylceramide + UDP-alpha-D-galactose <=> Lactosylceramide + UDP (R03354, EC 2.4.1.274). Catalysed by beta-1,4-galactosyltransferase 6: b4galt6 (306983447); beta-1,4-galactosyltransferase 5: b4galt5 (306985869).
* Sphingosine <=> Sphingosine 1-phosphate. Sphingosine + ATP <=> Sphingosine 1-phosphate + ADP (R01926, EC 2.7.1.91). Catalysed by sphingosine kinase: sphk1 (307001285), sphk2 (307005148).
* D-Glucose 1-phosphate <=> D-Glucose 6-phosphate (R08639, EC 5.4.2.2). Catalysed by phosphoglucomutase: LOC306998275, pgm1.
* Hexadecanoic acid <=> Palmitoyl-CoA. ATP + Hexadecanoic acid + CoA <=> AMP + Palmitoyl-CoA + Diphosphate (R01280, EC 6.2.1.3). Catalysed by long-chain-fatty-acid---CoA ligase: acsl6 (306985224), acsl5 (306989632), acsl4b (306995273), acsl3a (306997011), acsl3b (306999086), acsl1a (307000978), acsl1b (307007662), acsl4a (307008171), acsl2 (307012128).
* (Glc)3 (GlcNAc)2 (Man)9 (PP-Dol)1 + Protein asparagine <=> Dolichyl diphosphate + (Glc)3 (GlcNAc)2 (Man)9 (Asn)1. Protein asparagine + G00008 <=> Dolichyl diphosphate + G00009 (R05976, EC 2.4.99.18). Catalysed by dolichyl-diphosphooligosaccharide---protein glycosyltransferase: stt3a (306991651), stt3b (307005285); dolichyl-diphosphooligosaccharide---protein glycosyltransferase subunit 1 (ribophorin I): rpn1 (306990120); dolichyl-diphosphooligosaccharide---protein glycosyltransferase subunit 2 (ribophorin II): rpn2 (306990222); dolichyl-diphosphooligosaccharide---protein glycosyltransferase subunit DDOST/WBP1: ddost (306986240).
* 2-Oxoadipate <=> Glutaryl-CoA. 2-Oxoadipate + CoA + NAD+ <=> Glutaryl-CoA + CO2 + NADH + H+ (R01933, EC 1.2.1.-). Catalysed by dihydrolipoyl dehydrogenase: dld.
* Malonyl-[acyl-carrier protein] + Hexadecanoyl-[acp] <=> 3-Oxostearoyl-[acp]. Hexadecanoyl-[acp] + Malonyl-[acyl-carrier protein] <=> 3-Oxostearoyl-[acp] + Acyl-carrier protein + CO2 (R07762, EC 2.3.1.179). Catalysed by 3-oxoacyl-[acyl-carrier-protein] synthase II: oxsm.
* Octanoyl-[acp] <=> Octanoic acid. Octanoyl-[acp] + H2O <=> Acyl-carrier protein + Octanoic acid (R08157, EC 3.1.2.21). Catalysed by medium-chain acyl-[acyl-carrier-protein] hydrolase: olah.
* Decanoyl-[acp] <=> Decanoic acid. Decanoyl-[acp] + H2O <=> Acyl-carrier protein + Decanoic acid (R08158, EC 3.1.2.21). Catalysed by medium-chain acyl-[acyl-carrier-protein] hydrolase: olah.
* Tetradecanoyl-[acp] <=> Tetradecanoic acid. Tetradecanoyl-[acp] + H2O <=> Acyl-carrier protein + Tetradecanoic acid (R08159, EC 3.1.2.14). Catalysed by fatty acid synthase, animal type: fasn.
* Hexadecanoyl-[acp] <=> Hexadecanoic acid. Hexadecanoyl-[acp] + H2O <=> Acyl-carrier protein + Hexadecanoic acid (R01706, EC 2.3.1.85). Catalysed by fatty acid synthase, animal type: fasn.
* Hexadecanoic acid <=> Palmitoyl-CoA. Palmitoyl-CoA + H2O <=> CoA + Hexadecanoic acid (R01274, EC 3.1.2.2, 3.1.2.22). Catalysed by palmitoyl-protein thioesterase: ppt2b (306986615), ppt1 (306987534); acyl-coenzyme A thioesterase 7: acot7 (307011556).
* Retinal <=> Retinoate. Retinal + NAD+ + H2O <=> Retinoate + NADH + H+ (R02123, EC 1.2.1.36). Catalysed by retinal dehydrogenase: aldh1a2 (306985795), aldh1a3 (307011512).
* Retinoate <=> all-trans-4-Hydroxyretinoic acid. Retinoate + [Reduced NADPH---hemoprotein reductase] + Oxygen <=> all-trans-4-Hydroxyretinoic acid + [Oxidized NADPH---hemoprotein reductase] + H2O (R08392, EC 1.14.14.-). Catalysed by cytochrome P450 family 26 subfamily B: cyp26b1 (306990753); cytochrome P450 family 26 subfamily C: cyp26c1 (307008921).
* Retinal <=> Retinoate. Retinal + Oxygen + H2O <=> Retinoate + Hydrogen peroxide (R02125, EC 1.2.3.1). Catalysed by aldehyde oxidase: aox5 (306988511), aox6 (306988512).
* Links Retinyl ester and 11-cis-Retinol. Retinyl ester + H2O <=> 11-cis-Retinol + Fatty acid (R08388, EC 3.1.1.64). Catalysed by retinoid isomerohydrolase / lutein isomerase: rpe65a (306999439), LOC307011451 (307011451).
* Pantetheine 4'-phosphate <=> Dephospho-CoA. Dephospho-CoA + H2O <=> Pantetheine 4'-phosphate + AMP (R03036, EC 3.6.1.9). Catalysed by ectonucleotide pyrophosphatase/phosphodiesterase family member 1/3: LOC306987154 (306987154), enpp1 (307012447).
* Acetoacetyl-CoA <=> Acetoacetate. Succinyl-CoA + Acetoacetate <=> Succinate + Acetoacetyl-CoA (R00410, EC 2.8.3.5). Catalysed by 3-oxoacid CoA-transferase: LOC306984419 (306984419), oxct1a (307011344).
* Cholesterol <=> Cholesterol sulfate. Cholesterol + Sulfate <=> Cholesterol sulfate + H2O (R08941, EC 3.1.6.2). Catalysed by steryl-sulfatase: sts (307000290).
* Cholesterol <=> Cholesterol sulfate. Cholesterol + 3'-Phosphoadenylyl sulfate <=> Cholesterol sulfate + Adenosine 3',5'-bisphosphate (R08977, EC 2.8.2.2). Catalysed by alcohol sulfotransferase: LOC306989314 (306989314), LOC306989534 (306989534).
* Carnosine <=> beta-Alanyl-N(pi)-methyl-L-histidine. S-Adenosyl-L-methionine + Carnosine <=> S-Adenosyl-L-homocysteine + beta-Alanyl-N(pi)-methyl-L-histidine (R02144, EC 2.1.1.22). Catalysed by carnosine N-methyltransferase: carnmt1 (306996220).
* Propanoyl-CoA <=> 2-Methylacetoacetyl-CoA. Propanoyl-CoA + Acetyl-CoA <=> CoA + 2-Methylacetoacetyl-CoA (R00927, EC 2.3.1.16). Catalysed by acetyl-CoA acyltransferase 2: acaa2.
* L-Glutamate <=> L-Glutamine. L-Glutamine + H2O <=> L-Glutamate + Ammonia (R00256, EC 6.3.5.5). Catalysed by carbamoyl-phosphate synthase / aspartate carbamoyltransferase / dihydroorotase: cad.
* Glyoxylate <=> Glycolate. Glycolate + NADP+ <=> Glyoxylate + NADPH + H+ (R00465, EC 1.1.1.79). Catalysed by glyoxylate/hydroxypyruvate reductase: grhprb, grhpra.
* Acetate <=> Acetyl adenylate. ATP + Acetate <=> Diphosphate + Acetyl adenylate (R00316, EC 6.2.1.1). Catalysed by acetyl-CoA synthetase: acss2, acss2l, acss1.
* Acetyl adenylate <=> Acetyl-CoA. Acetyl adenylate + CoA <=> AMP + Acetyl-CoA (R00236, EC 6.2.1.1). Catalysed by acetyl-CoA synthetase: acss2, acss2l, acss1.
* Acetaldehyde <=> Acetate. Acetaldehyde + NAD+ + H2O <=> Acetate + NADH + H+ (R00710, EC 1.2.1.3). Catalysed by aldehyde dehydrogenase family 9 member A1: aldh9a1b, aldh9a1a.1.
* Pyruvate <=> Acetyl-CoA. Pyruvate + CoA + NAD+ <=> Acetyl-CoA + CO2 + NADH + H+ (R00209, EC 1.2.1.104). Catalysed by dihydrolipoyl dehydrogenase: dld.
* Pyruvate <=> L-Cysteine. L-Cysteine + H2O <=> Hydrogen sulfide + Pyruvate + Ammonia (R00782, EC 4.4.1.13). Catalysed by kynurenine---oxoglutarate transaminase / cysteine-S-conjugate beta-lyase / glutamine---phenylpyruvate transaminase: kyat1, LOC307006509.
* L-Cystine <=> Thiocysteine. L-Cystine + H2O <=> Pyruvate + Ammonia + Thiocysteine (R02408, EC 4.4.1.13). Catalysed by kynurenine---oxoglutarate transaminase / cysteine-S-conjugate beta-lyase / glutamine---phenylpyruvate transaminase: kyat1, LOC307006509.
* Phosphoenolpyruvate <=> Pyruvate. Nucleoside triphosphate + Pyruvate <=> NDP + Phosphoenolpyruvate (R02320, EC 2.7.1.40). Catalysed by pyruvate kinase: pkmb, pkma, pklr.

Name of this pathway: Metabolic pathways - Phoxinus phoxinus (Eurasian minnow)
KEGG pathway pphx01100
